# Metabolic pathways - Methylocapsa sp. D3K7 (part 6 of 7)
KEGG pathway medk01100
Organism: Methylocapsa sp. D3K7 (Prokaryotes > Bacteria > Alphaproteobacteria > Methylocapsa)
Derived from the reference map by orthology, which does not show that the pathway is active here.

Further reactions:
- 2-Methylprop-2-enoyl-CoA <=> (S)-3-Hydroxyisobutyryl-CoA. 2-Methylprop-2-enoyl-CoA + H2O <=> (S)-3-Hydroxyisobutyryl-CoA (R04224, EC 4.2.1.17). Catalysed by 3-hydroxyacyl-CoA dehydrogenase / enoyl-CoA hydratase / 3-hydroxybutyryl-CoA epimerase: QEV83_17260; 3-hydroxyacyl-CoA dehydrogenase / enoyl-CoA hydratase / 3-hydroxybutyryl-CoA epimerase / enoyl-CoA isomerase: fadB.
- (S)-Methylmalonate semialdehyde <=> Methylmalonate. (S)-Methylmalonate semialdehyde + NAD+ + H2O <=> Methylmalonate + NADH + H+ (R03869, EC 1.2.1.3). Catalysed by aldehyde dehydrogenase (NAD+): QEV83_12355.
- Phenylpyruvate <=> 2-Hydroxyphenylacetate. Phenylpyruvate + Oxygen <=> 2-Hydroxyphenylacetate + CO2 (R01372, EC 1.13.11.27). Catalysed by 4-hydroxyphenylpyruvate dioxygenase: hppD.
- D-Phenylalanine <=> Phenylpyruvate. D-Phenylalanine + 2-Oxoglutarate <=> Phenylpyruvate + D-Glutamate (R01582, EC 2.6.1.21). Catalysed by D-alanine transaminase: QEV83_00850.
- 2-Phenylacetamide <=> Phenylacetic acid. 2-Phenylacetamide + H2O <=> Phenylacetic acid + Ammonia (R02540, EC 3.5.1.4). Catalysed by amidase: QEV83_01360.
- 3-Fumarylpyruvate <=> Fumarate + Pyruvate. 3-Fumarylpyruvate + H2O <=> Fumarate + Pyruvate (R01085, EC 3.7.1.20). Catalysed by fumarylpyruvate hydrolase: QEV83_12805.
- L-Phenylalanine <=> 2-Phenylacetamide. L-Phenylalanine + Oxygen <=> 2-Phenylacetamide + CO2 (R00698, EC 1.11.1.21). Catalysed by catalase-peroxidase: katG (QEV83_14820).
- L-Phenylalanine <=> L-Tyrosine. Tetrahydrobiopterin + L-Phenylalanine + Oxygen <=> Dihydrobiopterin + L-Tyrosine + H2O (R01795, EC 1.14.16.1). Catalysed by phenylalanine-4-hydroxylase: phhA (QEV83_14160).
- Mandelonitrile <=> Prunasin. Prunasin + H2O <=> Mandelonitrile + D-Glucose (R02558, EC 3.2.1.21). Catalysed by beta-glucosidase: QEV83_05670.
- Prunasin <=> Amygdalin. Prunasin + D-Glucose <=> Amygdalin + H2O (R02985, EC 3.2.1.21). Catalysed by beta-glucosidase: QEV83_05670.
- Quercetin <=> Isoquercitrin. Isoquercitrin + H2O <=> Quercetin + beta-D-Glucose (R13065, EC 3.2.1.21). Catalysed by beta-glucosidase: QEV83_05670.
- 4-Coumaryl alcohol <=> p-Hydroxyphenyl lignin (R04007, EC 1.11.1.21). Catalysed by catalase-peroxidase: katG.
- Coniferyl alcohol <=> Guaiacyl lignin (R02596, EC 1.11.1.21). Catalysed by catalase-peroxidase: katG.
- Sinapyl alcohol <=> Syringyl lignin (R03919, EC 1.11.1.21). Catalysed by catalase-peroxidase: katG.
- Itaconate <=> Itaconyl-CoA. ATP + Itaconate + CoA <=> ADP + Orthophosphate + Itaconyl-CoA (R02404, EC 6.2.1.5). Catalysed by succinyl-CoA synthetase alpha subunit: sucD; succinyl-CoA synthetase beta subunit: sucC.
- GTP <=> GMP. GTP + H2O <=> GMP + Diphosphate (R00426, EC 3.6.1.9). Catalysed by nucleoside triphosphate diphosphatase: mazG.
- GTP <=> Guanosine 3'-diphosphate 5'-triphosphate. ATP + GTP <=> AMP + Guanosine 3'-diphosphate 5'-triphosphate (R00429, EC 2.7.6.5). Catalysed by GTP diphosphokinase / guanosine-3',5'-bis(diphosphate) 3'-diphosphatase: QEV83_11535.
- Guanosine 3'-diphosphate 5'-triphosphate <=> Guanosine 3',5'-bis(diphosphate). Guanosine 3'-diphosphate 5'-triphosphate + H2O <=> Guanosine 3',5'-bis(diphosphate) + Orthophosphate (R03409, EC 3.6.1.11, 3.6.1.40). Catalysed by exopolyphosphatase / guanosine-5'-triphosphate,3'-diphosphate pyrophosphatase: QEV83_14260, QEV83_16710.
- Guanosine 3',5'-bis(diphosphate) <=> GDP. Guanosine 3',5'-bis(diphosphate) + H2O <=> GDP + Diphosphate (R00336, EC 3.1.7.2). Catalysed by GTP diphosphokinase / guanosine-3',5'-bis(diphosphate) 3'-diphosphatase: QEV83_11535.
- GDP <=> GTP. GTP + Pyruvate <=> GDP + Phosphoenolpyruvate (R00430, EC 2.7.1.40). Catalysed by pyruvate kinase: pyk.
- GTP <=> 3',5'-Cyclic GMP. GTP <=> 3',5'-Cyclic GMP + Diphosphate (R00434, EC 4.6.1.1). Catalysed by adenylate cyclase: QEV83_00355, QEV83_04805, QEV83_09015, QEV83_11860.
- Guanine <=> GMP. GMP + Diphosphate <=> Guanine + 5-Phospho-alpha-D-ribose 1-diphosphate (R01229, EC 2.4.2.22). Catalysed by xanthine phosphoribosyltransferase: gpt (QEV83_01950).
- Xanthine <=> Xanthosine 5'-phosphate. Xanthosine 5'-phosphate + Diphosphate <=> Xanthine + 5-Phospho-alpha-D-ribose 1-diphosphate (R02142, EC 2.4.2.22). Catalysed by xanthine phosphoribosyltransferase: gpt.
- Xanthosine 5'-phosphate <=> Xanthosine. Xanthosine 5'-phosphate + H2O <=> Xanthosine + Orthophosphate (R02719, EC 3.1.3.5). Catalysed by 5'-nucleotidase: QEV83_06225; 5'/3'-nucleotidase: surE.
- dGTP <=> dGMP. dGTP + H2O <=> dGMP + Diphosphate (R01855, EC 3.6.1.-). Catalysed by XTP/dITP diphosphohydrolase: rdgB (QEV83_11890).
- dGTP <=> Deoxyguanosine. dGTP + H2O <=> Deoxyguanosine + Triphosphate (R01856, EC 3.1.5.1). Catalysed by dGTPase: QEV83_16615.
- Deoxyguanosine <=> dGMP. dGMP + H2O <=> Deoxyguanosine + Orthophosphate (R01968, EC 3.1.3.5, 3.1.3.89). Catalysed by 5'-nucleotidase: QEV83_06225; 5'/3'-nucleotidase: surE; 5'-nucleotidase: QEV83_12820.
- Dihydrofolate <=> Folate. Dihydrofolate + NAD+ <=> Folate + NADH + H+ (R02235, EC 1.5.1.3). Catalysed by dihydrofolate reductase: QEV83_02160.
- Folate <=> Tetrahydrofolate. Tetrahydrofolate + 2 NAD+ <=> Folate + 2 NADH + 2 H+ (R00937, EC 1.5.1.3). Catalysed by dihydrofolate reductase: QEV83_02160.
- Folinic acid <=> 5,10-Methenyltetrahydrofolate. ATP + Folinic acid + H+ <=> ADP + Orthophosphate + 5,10-Methenyltetrahydrofolate (R02301, EC 6.3.3.2). Catalysed by 5-formyltetrahydrofolate cyclo-ligase: QEV83_13400.
- Tetrahydrofolate <=> 10-Formyltetrahydrofolate. L-Methionyl-tRNA + 10-Formyltetrahydrofolate <=> Tetrahydrofolate + N-Formylmethionyl-tRNA (R03940, EC 2.1.2.9). Catalysed by methionyl-tRNA formyltransferase: fmt (QEV83_16010).
- Tetrahydrofolate <=> 5,10-Methenyltetrahydrofolate. 5'-Phosphoribosylglycinamide + 5,10-Methenyltetrahydrofolate + H2O <=> 5'-Phosphoribosyl-N-formylglycinamide + Tetrahydrofolate (R04326, EC 2.1.2.2). Catalysed by phosphoribosylglycinamide formyltransferase 1: purN.
- Folate <=> Tetrahydrofolate. Tetrahydrofolate + 2 NADP+ <=> Folate + 2 NADPH + 2 H+ (R00940, EC 1.5.1.3). Catalysed by dihydrofolate reductase: QEV83_02160.
- Dihydrofolate <=> Folate. Dihydrofolate + NADP+ <=> Folate + NADPH + H+ (R02236, EC 1.5.1.3). Catalysed by dihydrofolate reductase: QEV83_02160.
- L-Methionine <=> Methanethiol. O-Acetyl-L-homoserine + Methanethiol <=> L-Methionine + Acetate (R00651, EC 2.5.1.49). Catalysed by O-acetylhomoserine (thiol)-lyase: QEV83_12020.
- Methanethiol <=> Hydrogen sulfide. Methanethiol + Oxygen + H2O <=> Hydrogen sulfide + Formaldehyde + Hydrogen peroxide (R01851, EC 1.8.3.4). Catalysed by methanethiol oxidase: QEV83_10280.
- Thiosulfate <=> Sulfite. Thiosulfate + Cyanide ion <=> Sulfite + Thiocyanate (R01931, EC 2.8.1.1). Catalysed by thiosulfate/3-mercaptopyruvate sulfurtransferase: QEV83_10650, sseA.
- Sulfite <=> Sulfate. Sulfite + H2O + 2 Ferricytochrome c <=> Sulfate + 2 Ferrocytochrome c + 2 H+ (R00528, EC 1.8.2.1). Catalysed by sulfite dehydrogenase (cytochrome) subunit B: QEV83_04455; sulfite dehydrogenase (cytochrome) subunit A: QEV83_04450.
- Adenosine <=> Adenine. Adenosine + Orthophosphate <=> Adenine + alpha-D-Ribose 1-phosphate (R01561, EC 2.4.2.1). Catalysed by purine-nucleoside/S-methyl-5'-thioadenosine phosphorylase / adenosine deaminase: pgeF.
- AMP <=> Adenine. AMP + Diphosphate <=> Adenine + 5-Phospho-alpha-D-ribose 1-diphosphate (R00190, EC 2.4.2.7). Catalysed by adenine phosphoribosyltransferase: QEV83_11910.
- ATP <=> AMP. ATP + H2O <=> AMP + Diphosphate (R00087, EC 3.6.1.9). Catalysed by nucleoside triphosphate diphosphatase: mazG.
- ATP <=> 3',5'-Cyclic AMP. ATP <=> 3',5'-Cyclic AMP + Diphosphate (R00089, EC 4.6.1.1). Catalysed by adenylate cyclase: QEV83_00355, QEV83_04805, QEV83_09015, QEV83_11860.
- dATP <=> dADP. dATP + Pyruvate <=> dADP + Phosphoenolpyruvate (R01138, EC 2.7.1.40). Catalysed by pyruvate kinase: pyk.
- dADP <=> dAMP. ATP + dAMP <=> ADP + dADP (R01547, EC 2.7.4.3). Catalysed by adenylate kinase: QEV83_06515.
- dAMP <=> Deoxyadenosine. dAMP + H2O <=> Deoxyadenosine + Orthophosphate (R02088, EC 3.1.3.5, 3.1.3.89). Catalysed by 5'-nucleotidase: QEV83_06225; 5'/3'-nucleotidase: surE; 5'-nucleotidase: QEV83_12820.
- Methanesulfonic acid <=> Sulfite. Methanesulfonic acid + NADH + H+ + Oxygen <=> Formaldehyde + NAD+ + Sulfite + H2O (R09513, EC 1.14.13.111). Catalysed by toluene monooxygenase system ferredoxin subunit: QEV83_13245.
- L-Methionine <=> Methanethiol. L-Methionine + H2O <=> Methanethiol + Ammonia + 2-Oxobutanoate (R00654, EC 4.4.1.11). Catalysed by methionine-gamma-lyase: QEV83_11350.
- S-Methyl-5-thio-D-ribulose 1-phosphate <=> S-Methyl-1-thio-D-xylulose 5-phosphate (R12718, EC 5.3.3.23). Catalysed by S-methyl-5-thioribulose 1-phosphate isomerase: QEV83_15505.
- S-Methyl-1-thio-D-xylulose 5-phosphate <=> 1-Deoxy-D-xylulose 5-phosphate. S-Methyl-1-thio-D-xylulose 5-phosphate + Glutathione <=> 1-Deoxy-D-xylulose 5-phosphate + S-(Methylsulfanyl)glutathione (R12946, EC 2.8.4.6). Catalysed by S-methyl-1-thioxylulose 5-phosphate methylthiotransferase: QEV83_15510.
- Cob(II)yrinate a,c diamide <=> Cob(I)yrinate a,c diamide. 2 Cob(II)yrinate a,c diamide + Reduced FMN <=> 2 Cob(I)yrinate a,c diamide + FMN + 2 H+ (R05218, EC 1.16.8.-). Catalysed by cob(II)yrinic acid a,c-diamide reductase: QEV83_15400.
- Cob(I)yrinate a,c diamide <=> Adenosyl cobyrinate a,c diamide. Cob(I)yrinate a,c diamide + ATP <=> Adenosyl cobyrinate a,c diamide + Triphosphate (R05220, EC 2.5.1.17). Catalysed by cob(I)alamin adenosyltransferase: QEV83_13640; cob(I)alamin adenosyltransferase: cobO.
- 1-(5'-Phosphoribosyl)-5-amino-4-imidazolecarboxamide <=> 5-Amino-4-imidazolecarboxyamide. 1-(5'-Phosphoribosyl)-5-amino-4-imidazolecarboxamide + Diphosphate <=> 5-Amino-4-imidazolecarboxyamide + 5-Phospho-alpha-D-ribose 1-diphosphate (R04378, EC 2.4.2.7). Catalysed by adenine phosphoribosyltransferase: QEV83_11910.
- Dimethylallyl diphosphate <=> tRNA containing 6-isopentenyladenosine. Dimethylallyl diphosphate + tRNA adenine <=> Diphosphate + tRNA containing 6-isopentenyladenosine (R01122, EC 2.5.1.75). Catalysed by tRNA dimethylallyltransferase: miaA (QEV83_18545).
- D-Fructose 1-phosphate <=> Glycerone phosphate. D-Fructose 1-phosphate <=> Glycerone phosphate + D-Glyceraldehyde (R02568, EC 4.1.2.13). Catalysed by fructose-bisphosphate aldolase, class II: fba.
- D-Mannose <=> D-Mannose 6-phosphate. Protein N(pi)-phospho-L-histidine + D-Mannose <=> Protein histidine + D-Mannose 6-phosphate (R02630, EC 2.7.1.191). Catalysed by mannose PTS system EIIA component: QEV83_09880.
- beta-D-Glucose <=> beta-D-Glucose 6-phosphate. ATP + beta-D-Glucose <=> ADP + beta-D-Glucose 6-phosphate (R01600, EC 2.7.1.2). Catalysed by glucokinase: QEV83_11615.
- beta-D-Glucose <=> beta-D-Glucose 6-phosphate. Polyphosphate + beta-D-Glucose <=> Polyphosphate + beta-D-Glucose 6-phosphate (R02187, EC 2.7.1.63). Catalysed by polyphosphate glucokinase: QEV83_05560.
- alpha-D-Glucose <=> Dextrin. Dextrin + H2O <=> D-Glucose + Dextrin (R01791, EC 3.2.1.3). Catalysed by glucoamylase: QEV83_05655.
- CTP <=> CMP. CTP + H2O <=> CMP + Diphosphate (R00515, EC 3.6.1.9, 3.6.1.-). Catalysed by nucleoside triphosphate diphosphatase: mazG; nucleoside triphosphate pyrophosphatase: QEV83_02055, QEV83_12165.
- CMP <=> Cytidine. CMP + H2O <=> Cytidine + Orthophosphate (R00511, EC 3.1.3.5). Catalysed by 5'-nucleotidase: QEV83_06225; 5'/3'-nucleotidase: surE.
- Cytidine <=> Uridine. Cytidine + H2O <=> Uridine + Ammonia (R01878, EC 3.5.4.5). Catalysed by cytidine deaminase: cdd (QEV83_05200).
- CDP <=> CMP. ATP + CMP <=> ADP + CDP (R00512, EC 2.7.4.25). Catalysed by CMP/dCMP kinase: cmk (QEV83_02830).
- dCTP <=> dUTP. dCTP + H2O <=> dUTP + Ammonia (R02325, EC 3.5.4.13). Catalysed by dCTP deaminase: QEV83_17620.
- dUDP <=> dUMP. ATP + dUMP <=> ADP + dUDP (R02098, EC 2.7.4.9). Catalysed by dTMP kinase: tmk.
- L-Lysine <=> (3S)-3,6-Diaminohexanoate (R00461, EC 5.4.3.2). Catalysed by lysine 2,3-aminomutase: QEV83_07445.
- D-Lysine <=> 6-Amino-2-oxohexanoate. D-Lysine + 2-Oxo acid <=> 6-Amino-2-oxohexanoate + D-Amino acid (R02851, EC 2.6.1.21). Catalysed by D-alanine transaminase: QEV83_00850.
- L-Serine <=> 5,10-Methylenetetrahydromethanopterin. L-Serine + 5,6,7,8-Tetrahydromethanopterin <=> 5,10-Methylenetetrahydromethanopterin + Glycine + H2O (R09099, EC 2.1.2.1). Catalysed by glycine hydroxymethyltransferase: glyA.
- N-Acetyl-D-glucosamine <=> N-Acetyl-alpha-D-glucosamine 1-phosphate. N-Acetyl-D-glucosamine + ATP <=> N-Acetyl-alpha-D-glucosamine 1-phosphate + ADP (R08968, EC 2.7.1.162, 2.7.1.-). Catalysed by N-acetylmuramate 1-kinase: tsaE.
- Chitobiose <=> N-Acetyl-D-glucosamine. Chitobiose + H2O <=> 2 N-Acetyl-D-glucosamine (R00022, EC 3.2.1.52). Catalysed by beta-N-acetylhexosaminidase: QEV83_04275.
- Uroporphyrinogen I <=> Coproporphyrinogen I. Uroporphyrinogen I <=> Coproporphyrinogen I + 4 CO2 (R04972, EC 4.1.1.37). Catalysed by uroporphyrinogen decarboxylase: hemE.
- Heme <=> Heme O. Heme + H2O + trans,trans-Farnesyl diphosphate <=> Heme O + Diphosphate (R07411, EC 2.5.1.141). Catalysed by heme o synthase: QEV83_01660, QEV83_03210.
- Heme O <=> Heme A. Heme O + H2O + 2 Acceptor <=> Heme A + 2 Reduced acceptor (R07412, EC 1.17.99.9). Catalysed by heme a synthase: QEV83_18010.
- Hydroxyproline <=> L-1-Pyrroline-3-hydroxy-5-carboxylate. Hydroxyproline + NAD+ <=> L-1-Pyrroline-3-hydroxy-5-carboxylate + NADH + H+ (R03291, EC 1.5.1.2). Catalysed by pyrroline-5-carboxylate reductase: proC.
- Hydroxyproline <=> L-1-Pyrroline-3-hydroxy-5-carboxylate. Hydroxyproline + NADP+ <=> L-1-Pyrroline-3-hydroxy-5-carboxylate + NADPH + H+ (R03293, EC 1.5.1.2). Catalysed by pyrroline-5-carboxylate reductase: proC.
- alpha-D-Ribose 1-phosphate <=> D-Ribose 5-phosphate (R01057, EC 5.4.2.2). Catalysed by phosphoglucomutase: QEV83_07285; phosphomannomutase / phosphoglucomutase: QEV83_07545.
- UMP <=> UTP. UTP + H2O <=> UMP + Diphosphate (R00662, EC 3.6.1.9, 3.6.1.-). Catalysed by nucleoside triphosphate diphosphatase: mazG; nucleoside triphosphate pyrophosphatase: QEV83_02055, QEV83_12165.
- UMP <=> Uridine. UMP + H2O <=> Uridine + Orthophosphate (R00963, EC 3.1.3.5). Catalysed by 5'-nucleotidase: QEV83_06225; 5'/3'-nucleotidase: surE.
- Thiamin diphosphate <=> Thiamin triphosphate. Thiamin diphosphate + ADP <=> Thiamin triphosphate + AMP (R11319, EC 2.7.4.3). Catalysed by adenylate kinase: QEV83_06515.
- 1-Phosphatidyl-D-myo-inositol <=> Inositol 1-phosphate. 1-Phosphatidyl-D-myo-inositol + H2O <=> Inositol 1-phosphate + 1,2-Diacyl-sn-glycerol (R03332, EC 3.1.4.3). Catalysed by phospholipase C: QEV83_16470.
- Inositol 1-phosphate <=> myo-Inositol. Inositol 1-phosphate + H2O <=> myo-Inositol + Orthophosphate (R01185, EC 3.1.3.25). Catalysed by myo-inositol-1(or 4)-monophosphatase: QEV83_19055, QEV83_19120.
- Menaquinone <=> Menaquinol. Menaquinone + H+ + NADH <=> Menaquinol + NAD+ (R02964, EC 1.6.5.2). Catalysed by NAD(P)H dehydrogenase (quinone): wrbA (QEV83_01120).
- 2-Polyprenyl-6-methoxyphenol <=> 2-Polyprenyl-6-methoxy-1,4-benzoquinone. 2-Polyprenyl-6-methoxyphenol + Oxygen <=> 2-Polyprenyl-6-methoxy-1,4-benzoquinone + H2O (R08773, EC 1.14.13.-). Catalysed by 2-octaprenyl-6-methoxyphenol hydroxylase: QEV83_02400.
- 2-Polyprenyl-6-methoxy-1,4-benzoquinone <=> 2-Polyprenyl-3-methyl-6-methoxy-1,4-benzoquinone. 2-Polyprenyl-6-methoxy-1,4-benzoquinone + S-Adenosyl-L-methionine <=> 2-Polyprenyl-3-methyl-6-methoxy-1,4-benzoquinone + S-Adenosyl-L-homocysteine (R08774). Catalysed by demethylmenaquinone methyltransferase / 2-methoxy-6-polyprenyl-1,4-benzoquinol methylase: ubiE.
- Links Ubiquinol and Ubiquinone. 2 Ubiquinol + Oxygen + 4 H+ <=> 2 Ubiquinone + 2 H2O + 4 H+ (R11325, EC 7.1.1.7). Catalysed by cytochrome bd ubiquinol oxidase subunit I: QEV83_17655; cytochrome bd ubiquinol oxidase subunit II: cydB (QEV83_17650).
- Links Ubiquinol and Ubiquinone. 2 Ubiquinol + Oxygen + 8 H+ <=> 2 Ubiquinone + 2 H2O + 8 H+ (R11335, EC 7.1.1.3). Catalysed by cytochrome o ubiquinol oxidase subunit II: cyoA (QEV83_01045), cyoA (QEV83_14360); cytochrome o ubiquinol oxidase subunit I: cyoB (QEV83_01040), cyoB (QEV83_14365).
- meso-2,6-Diaminoheptanedioate <=> UDP-N-acetylmuramoyl-L-alanyl-gamma-D-glutamyl-meso-2,6-diaminopimelate. ATP + UDP-N-acetylmuramoyl-L-alanyl-D-glutamate + meso-2,6-Diaminoheptanedioate <=> ADP + Orthophosphate + UDP-N-acetylmuramoyl-L-alanyl-gamma-D-glutamyl-meso-2,6-diaminopimelate (R02788, EC 6.3.2.13). Catalysed by UDP-N-acetylmuramoyl-L-alanyl-D-glutamate--2,6-diaminopimelate ligase: QEV83_04910.
- UDP-N-acetylmuramoyl-L-alanyl-gamma-D-glutamyl-meso-2,6-diaminopimelate <=> UDP-N-acetylmuramoyl-L-alanyl-D-glutamyl-6-carboxy-L-lysyl-D-alanyl-D-alanine. ATP + UDP-N-acetylmuramoyl-L-alanyl-gamma-D-glutamyl-meso-2,6-diaminopimelate + D-Alanyl-D-alanine <=> ADP + Orthophosphate + UDP-N-acetylmuramoyl-L-alanyl-D-glutamyl-6-carboxy-L-lysyl-D-alanyl-D-alanine (R04617, EC 6.3.2.10). Catalysed by UDP-N-acetylmuramoyl-tripeptide--D-alanyl-D-alanine ligase: QEV83_04905.
- UDP-N-acetylmuramoyl-L-alanyl-D-glutamyl-6-carboxy-L-lysyl-D-alanyl-D-alanine <=> Undecaprenyl-diphospho-N-acetylmuramoyl-L-alanyl-D-glutamyl-meso-2,6-diaminopimeloyl-D-alanyl-D-alanine. UDP-N-acetylmuramoyl-L-alanyl-D-glutamyl-6-carboxy-L-lysyl-D-alanyl-D-alanine + di-trans,poly-cis-Undecaprenyl phosphate <=> UMP + Undecaprenyl-diphospho-N-acetylmuramoyl-L-alanyl-D-glutamyl-meso-2,6-diaminopimeloyl-D-alanyl-D-alanine (R05630, EC 2.7.8.13). Catalysed by phospho-N-acetylmuramoyl-pentapeptide-transferase: mraY (QEV83_04900).
- Undecaprenyl-diphospho-N-acetylmuramoyl-L-alanyl-D-glutamyl-meso-2,6-diaminopimeloyl-D-alanyl-D-alanine <=> Undecaprenyl-diphospho-N-acetylmuramoyl-(N-acetylglucosamine)-L-alanyl-D-glutamyl-meso-2,6-diaminopimeloyl-D-alanyl-D-alanine. Undecaprenyl-diphospho-N-acetylmuramoyl-L-alanyl-D-glutamyl-meso-2,6-diaminopimeloyl-D-alanyl-D-alanine + UDP-N-acetyl-alpha-D-glucosamine <=> Undecaprenyl-diphospho-N-acetylmuramoyl-(N-acetylglucosamine)-L-alanyl-D-glutamyl-meso-2,6-diaminopimeloyl-D-alanyl-D-alanine + UDP (R05032, EC 2.4.1.227). Catalysed by UDP-N-acetylglucosamine--N-acetylmuramyl-(pentapeptide) pyrophosphoryl-undecaprenol N-acetylglucosamine transferase: murG (QEV83_04885).
- UDP-glucose <=> D-Glucose 1-phosphate. UDP-glucose + H2O <=> UMP + D-Glucose 1-phosphate (R00287, EC 3.6.1.9). Catalysed by nucleoside triphosphate diphosphatase: mazG.
- UDP-glucose <=> alpha,alpha'-Trehalose 6-phosphate. UDP-glucose + alpha-D-Glucose 6-phosphate <=> UDP + alpha,alpha'-Trehalose 6-phosphate (R02737, EC 2.4.1.15). Catalysed by trehalose 6-phosphate synthase: otsA (QEV83_02630).
- alpha,alpha'-Trehalose 6-phosphate <=> alpha,alpha-Trehalose. alpha,alpha'-Trehalose 6-phosphate + H2O <=> alpha,alpha-Trehalose + Orthophosphate (R02778, EC 3.1.3.12). Catalysed by trehalose 6-phosphate phosphatase: otsB (QEV83_13285).
- Cellobiose <=> D-Glucose. Cellobiose + H2O <=> 2 D-Glucose (R00306, EC 3.2.1.21). Catalysed by beta-glucosidase: QEV83_05670.
- Cellodextrin <=> Cellobiose. Cellodextrin + (n-2) H2O <=> (n-2) D-Glucose + Cellobiose (R02887, EC 3.2.1.21). Catalysed by beta-glucosidase: QEV83_05670.
- beta-D-Glucoside <=> D-Glucose. beta-D-Glucoside + H2O <=> D-Glucose + ROH (R03527, EC 3.2.1.21). Catalysed by beta-glucosidase: QEV83_05670.
- D-Glucuronolactone <=> D-Glucarate. D-Glucuronolactone + NAD+ + 2 H2O <=> D-Glucarate + NADH + H+ (R02957, EC 1.2.1.3). Catalysed by aldehyde dehydrogenase (NAD+): QEV83_12355.
- O-Succinyl-L-homoserine <=> L-Homocysteine. O-Succinyl-L-homoserine + Hydrogen sulfide <=> L-Homocysteine + Succinate (R01288, EC 2.5.1.-). Catalysed by O-succinylhomoserine sulfhydrylase: metZ (QEV83_17625).
- Indole-3-acetaldehyde <=> Indole-3-acetate. Indole-3-acetaldehyde + NAD+ + H2O <=> Indole-3-acetate + NADH + H+ (R02678, EC 1.2.1.3). Catalysed by aldehyde dehydrogenase (NAD+): QEV83_12355.
- (Indol-3-yl)acetamide <=> Indole-3-acetate. (Indol-3-yl)acetamide + H2O <=> Indole-3-acetate + Ammonia (R03096, EC 3.5.1.4). Catalysed by amidase: QEV83_01360.
- 3-Hydroxyanthranilate <=> Cinnavalininate. 2 3-Hydroxyanthranilate + 4 Oxygen <=> Cinnavalininate + 2 Superoxide + 2 Hydrogen peroxide + 2 H+ (R02670, EC 1.11.1.21, 1.11.1.6). Catalysed by catalase: QEV83_02995, QEV83_06375; catalase-peroxidase: katG.
- Nicotinate D-ribonucleotide <=> Deamino-NAD+. Deamino-NAD+ + H2O <=> AMP + Nicotinate D-ribonucleotide (R03004, EC 3.6.1.9). Catalysed by nucleoside triphosphate diphosphatase: mazG.
- Nicotinate D-ribonucleotide <=> Nicotinate D-ribonucleoside. Nicotinate D-ribonucleotide + H2O <=> Nicotinate D-ribonucleoside + Orthophosphate (R03346, EC 3.1.3.5). Catalysed by 5'-nucleotidase: QEV83_06225; 5'/3'-nucleotidase: surE.
- NAD+ <=> NADP+. ATP + NAD+ <=> ADP + NADP+ (R00104, EC 2.7.1.23). Catalysed by NAD+ kinase: QEV83_18765.
- NAD+ <=> NADP+. NADPH + NAD+ <=> NADP+ + NADH (R00112, EC 1.6.1.1). Catalysed by NAD(P) transhydrogenase: sthA (QEV83_09860).
- NAD+ <=> NADP+. NADPH + NAD+ + H+ <=> NADP+ + NADH + H+ (R13176, EC 7.1.1.1). Catalysed by proton-translocating NAD(P)+ transhydrogenase subunit alpha: QEV83_04080, QEV83_04085; proton-translocating NAD(P)+ transhydrogenase subunit beta: QEV83_04075.
- dGDP <=> dGTP. dGTP + Pyruvate <=> dGDP + Phosphoenolpyruvate (R01858, EC 2.7.1.40). Catalysed by pyruvate kinase: pyk.
- dGDP <=> dGMP. ATP + dGMP <=> ADP + dGDP (R02090, EC 2.7.4.8). Catalysed by guanylate kinase: gmk.
- dCDP <=> dCMP. ATP + dCMP <=> ADP + dCDP (R01665, EC 2.7.4.25). Catalysed by CMP/dCMP kinase: cmk.
- GDP-mannose <=> GDP-L-gulose (R07672, EC 5.1.3.18). Catalysed by GDP-D-mannose 3', 5'-epimerase: QEV83_15745.
- GDP-L-gulose <=> GDP-L-galactose (R07673, EC 5.1.3.-). Catalysed by GDP-D-mannose 3', 5'-epimerase: QEV83_15745.
- L-Alanine <=> Pyruvate. L-Alanine + NAD+ + H2O <=> Pyruvate + Ammonia + NADH + H+ (R00396, EC 1.4.1.1). Catalysed by alanine dehydrogenase: ald (QEV83_14250).
- Formylmethanofuran <=> Formate. Formylmethanofuran + H2O <=> Formate + Methanofuran (R08060, EC 1.2.7.12). Catalysed by formylmethanofuran dehydrogenase subunit A: QEV83_11695; formylmethanofuran dehydrogenase subunit B: QEV83_11700; formylmethanofuran dehydrogenase subunit C: QEV83_11685.
- Formate <=> CO2. Formate + NAD+ <=> H+ + CO2 + NADH (R00519, EC 1.17.1.9). Catalysed by formate dehydrogenase: QEV83_12505; formate dehydrogenase major subunit: fdhF (QEV83_05635); formate dehydrogenase iron-sulfur subunit: QEV83_05640; formate dehydrogenase subunit delta: QEV83_05625; formate dehydrogenase subunit gamma: QEV83_05645.
- Formate <=> Oxalate. Oxalate <=> Formate + CO2 (R00522, EC 4.1.1.2). Catalysed by oxalate decarboxylase: QEV83_07890, QEV83_08250, QEV83_17345.
- 5,10-Methenyltetrahydromethanopterin <=> 5,10-Methylenetetrahydromethanopterin. 5,10-Methylenetetrahydromethanopterin + NADP+ <=> 5,10-Methenyltetrahydromethanopterin + NADPH (R08059, EC 1.5.1.-). Catalysed by methylenetetrahydrofolate/methylenetetrahydromethanopterin dehydrogenase (NADP+): QEV83_17980; methylene-tetrahydromethanopterin dehydrogenase: QEV83_11780.
- 4-Guanidinobutanamide <=> 4-Guanidinobutanoate. 4-Guanidinobutanamide + H2O <=> 4-Guanidinobutanoate + Ammonia (R03180, EC 3.5.1.4). Catalysed by amidase: QEV83_01360.
- D-Arginine <=> 5-Guanidino-2-oxopentanoate. D-Arginine + 2-Oxo acid <=> 5-Guanidino-2-oxopentanoate + D-Amino acid (R02924, EC 2.6.1.21). Catalysed by D-alanine transaminase: QEV83_00850.
- Indole <=> L-Tryptophan. L-Serine + Indole <=> L-Tryptophan + H2O (R00674, EC 4.2.1.20). Catalysed by tryptophan synthase alpha chain: trpA; tryptophan synthase beta chain: trpB.
- Pyridoxal phosphate <=> Pyridoxamine phosphate. Pyridoxamine phosphate + H2O + Oxygen <=> Pyridoxal phosphate + Ammonia + Hydrogen peroxide (R00277, EC 1.4.3.5). Catalysed by pyridoxamine 5'-phosphate oxidase: pdxH.
- Pyridoxamine phosphate <=> Pyridoxamine. ATP + Pyridoxamine <=> ADP + Pyridoxamine phosphate (R02493, EC 2.7.1.35). Catalysed by pyridoxine kinase: pdxY.
- O-Phospho-L-serine <=> L-Cysteine. O-Phospho-L-serine + Hydrogen sulfide <=> L-Cysteine + Orthophosphate (R07274, EC 2.5.1.47). Catalysed by cysteine synthase: cysK, QEV83_13095.
- dTTP <=> dTMP. dTTP + H2O <=> dTMP + Diphosphate (R11323, EC 3.6.1.9, 3.6.1.-). Catalysed by nucleoside triphosphate diphosphatase: mazG; nucleoside triphosphate pyrophosphatase: QEV83_02055, QEV83_12165.
- Thymidine <=> dTMP. dTMP + H2O <=> Thymidine + Orthophosphate (R01569, EC 3.1.3.5, 3.1.3.89). Catalysed by 5'-nucleotidase: QEV83_06225; 5'/3'-nucleotidase: surE; 5'-nucleotidase: QEV83_12820.
- Toluene <=> 4-Cresol. Toluene + NADH + H+ + Oxygen <=> 4-Cresol + NAD+ + H2O (R05666, EC 1.14.13.236). Catalysed by toluene monooxygenase system ferredoxin subunit: QEV83_13245.
- 7,8-Diaminononanoate <=> 8-Amino-7-(carboxyamino)nonanoate. 7,8-Diaminononanoate + CO2 <=> 8-Amino-7-(carboxyamino)nonanoate (R12933, EC 6.3.3.3). Catalysed by dethiobiotin synthetase: bioD.
- 3-Hydroxypimeloyl-CoA <=> 3-Oxopimeloyl-CoA. 3-Hydroxypimeloyl-CoA + NAD+ <=> 3-Oxopimeloyl-CoA + NADH + H+ (R05305, EC 1.1.1.35). Catalysed by 3-hydroxyacyl-CoA dehydrogenase / enoyl-CoA hydratase / 3-hydroxybutyryl-CoA epimerase: QEV83_17260; 3-hydroxyacyl-CoA dehydrogenase / enoyl-CoA hydratase / 3-hydroxybutyryl-CoA epimerase / enoyl-CoA isomerase: fadB.
- Biotin <=> Biotinyl-5'-AMP. ATP + Biotin <=> Diphosphate + Biotinyl-5'-AMP (R01074, EC 6.3.4.15). Catalysed by BirA family transcriptional regulator, biotin operon repressor / biotin---[acetyl-CoA-carboxylase] ligase: QEV83_05970.
- Biotinyl-5'-AMP <=> Holo-[carboxylase]. Biotinyl-5'-AMP + Apo-[carboxylase] <=> AMP + Holo-[carboxylase] (R05145, EC 6.3.4.15). Catalysed by BirA family transcriptional regulator, biotin operon repressor / biotin---[acetyl-CoA-carboxylase] ligase: QEV83_05970.
- Urea-1-carboxylate <=> CO2. Urea-1-carboxylate + H2O <=> 2 CO2 + 2 Ammonia (R00005, EC 3.5.1.54). Catalysed by allophanate hydrolase: QEV83_13350.
- HCO3- <=> CO2. HCO3- + H+ <=> CO2 + H2O (R10092, EC 4.2.1.1). Catalysed by carbonic anhydrase: QEV83_05205, QEV83_08550, QEV83_18220, QEV83_18500; carbonic anhydrase: QEV83_02000; carbonic anhydrase: QEV83_19090.
- Starch <=> alpha-D-Glucose. Starch + H2O <=> D-Glucose + Starch (R01790, EC 3.2.1.3). Catalysed by glucoamylase: QEV83_05655.
- Starch <=> Dextrin. Starch <=> Dextrin + Maltose (R02112, EC 3.2.1.1). Catalysed by maltose alpha-D-glucosyltransferase / alpha-amylase: treS (QEV83_01835).
- Maltodextrin <=> Maltose. Maltodextrin + H2O <=> Maltose (R11262, EC 3.2.1.1). Catalysed by maltose alpha-D-glucosyltransferase / alpha-amylase: treS.
- Maltose <=> alpha,alpha-Trehalose (R01557, EC 5.4.99.16). Catalysed by maltose alpha-D-glucosyltransferase / alpha-amylase: treS.
- Tetrahydrobiopterin <=> 4a-Hydroxytetrahydrobiopterin. L-Phenylalanine + Tetrahydrobiopterin + Oxygen <=> L-Tyrosine + 4a-Hydroxytetrahydrobiopterin (R07211, EC 1.14.16.1). Catalysed by phenylalanine-4-hydroxylase: phhA.
- 4a-Hydroxytetrahydrobiopterin <=> Dihydrobiopterin. 4a-Hydroxytetrahydrobiopterin <=> Dihydrobiopterin + H2O (R04734, EC 4.2.1.96). Catalysed by 4a-hydroxytetrahydrobiopterin dehydratase: QEV83_18990.
- Tetrahydrobiopterin <=> 7,8-Dihydrobiopterin. Tetrahydrobiopterin + NADP+ <=> 7,8-Dihydrobiopterin + NADPH + H+ (R11765, EC 1.5.1.3). Catalysed by dihydrofolate reductase: QEV83_02160.
- Naringenin <=> Naringenin 7-O-beta-D-glucoside. Naringenin 7-O-beta-D-glucoside + H2O <=> Naringenin + beta-D-Glucose (R13081, EC 3.2.1.21). Catalysed by beta-glucosidase: QEV83_05670.
- (S)-4-Hydroxymandelonitrile <=> Dhurrin. Dhurrin + H2O <=> (S)-4-Hydroxymandelonitrile + beta-D-Glucose (R10035, EC 3.2.1.21). Catalysed by beta-glucosidase: QEV83_05670.
- 3-Dehydrosphinganine <=> Oxidized ceramide. 3-Dehydrosphinganine + Acyl-CoA <=> Oxidized ceramide + CoA (R13552, EC 2.3.1.-). Catalysed by bacterial ceramide synthase: QEV83_13025.
- Galactosylceramide <=> Sulfatide. Sulfatide + H2O <=> Galactosylceramide + Sulfate (R04856, EC 3.1.6.1). Catalysed by arylsulfatase: QEV83_14180, QEV83_16780.
- Reduced FMN <=> Dimethylbenzimidazole. Reduced FMN + Oxygen <=> Dimethylbenzimidazole + D-Erythrose 4-phosphate + H2O (R09083, EC 1.13.11.79). Catalysed by 5,6-dimethylbenzimidazole synthase: bluB (QEV83_02800).
- 5,6,7,8-Tetrahydromethanopterin + Formaldehyde <=> 5,10-Methylenetetrahydromethanopterin. 5,6,7,8-Tetrahydromethanopterin + Formaldehyde <=> 5,10-Methylenetetrahydromethanopterin + H2O (R08058, EC 4.2.1.147). Catalysed by 5,6,7,8-tetrahydromethanopterin hydro-lyase: QEV83_05270, fae (QEV83_06985), fae (QEV83_11755).
- Molybdoenzyme molybdenum cofactor <=> Guanylyl molybdenum cofactor. Molybdoenzyme molybdenum cofactor + GTP <=> Guanylyl molybdenum cofactor + Diphosphate (R11581, EC 2.7.7.77). Catalysed by molybdenum cofactor guanylyltransferase: mobA (QEV83_10890).
- 5-Oxoproline <=> L-Glutamate. ATP + 5-Oxoproline + 2 H2O <=> ADP + Orthophosphate + L-Glutamate (R00251, EC 3.5.2.9). Catalysed by 5-oxoprolinase (ATP-hydrolysing) subunit A: QEV83_13340.
- Propanoate <=> Propanoyl-CoA. ATP + Propanoate + CoA <=> ADP + Orthophosphate + Propanoyl-CoA (R00920, EC 6.2.1.13). Catalysed by acetate---CoA ligase (ADP-forming): QEV83_11360.
- Propanoate <=> Propanoyl-CoA. ATP + Propanoate + CoA <=> AMP + Diphosphate + Propanoyl-CoA (R00925, EC 6.2.1.1). Catalysed by acetyl-CoA synthetase: acs.
- Propanoate <=> Propanoyl phosphate. ATP + Propanoate <=> ADP + Propanoyl phosphate (R01353, EC 2.7.2.1). Catalysed by acetate kinase: QEV83_08315, QEV83_11015.
- myo-Inositol 4-phosphate <=> myo-Inositol. myo-Inositol 4-phosphate + H2O <=> myo-Inositol + Orthophosphate (R01186, EC 3.1.3.25). Catalysed by myo-inositol-1(or 4)-monophosphatase: QEV83_19055, QEV83_19120.
- 4-Aminobutyraldehyde <=> 4-Aminobutanoate. 4-Aminobutyraldehyde + NADP+ + H2O <=> 4-Aminobutanoate + NADPH + H+ (R01986, EC 1.2.1.3). Catalysed by aldehyde dehydrogenase (NAD+): QEV83_12355.
- 4-Aminobutyraldehyde <=> 4-Aminobutanoate. 4-Aminobutyraldehyde + NAD+ + H2O <=> 4-Aminobutanoate + NADH + H+ (R02549, EC 1.2.1.3). Catalysed by aldehyde dehydrogenase (NAD+): QEV83_12355.
